Fatty Acid Degradation in Cryptobacterium curtum DSM 15641
Subsystem of 469378.5 (emmamglass/ProbioticsAndWomensHealth), a genome-scale metabolic model of Cryptobacterium curtum DSM 15641. It holds 6 reactions and 5 genes.
The model file names no subsystems; reactions are grouped by the subsystem or pathway that their identifiers have in BiGG, VMH, KEGG or MetaCyc, so a group may be only a fragment of its pathway.
Gene identifiers with a prefix, such as hmn:HM131_03980, appear to be sequence matches in KEGG and can belong to other species.

1. Butanoyl-CoA:oxygen 2-oxidoreductase (rxn31412_c), EC 1.3.3.6, 1.3.8.1, 1.3.99.-
   FAD + Butyryl-CoA <-> Crotonyl-CoA + FADH2  (cytosol)
   Genes: hmn:HM131_03980 or hezz:EO776_07490 or fnu:FN1424

2. Aldehyde:NAD+ oxidoreductase (rxn15053_c), EC 1.2.1.3, 1.2.1.5
   RCHO + H2O + NAD <-> Fatty acid + NADH + 2 H+  (cytosol)
   Genes: ccu:Ccur_13620

3. Long-Chain-3-Hydroxyacyl-Coa Dehydrogenase (rxn27455_c), EC 1.1.1.211, 1.1.1.35
   (S)-3-Hydroxybutyryl-CoA + NAD <-> Acetoacetyl-CoA + NADH + H+  (cytosol)
   Genes: ccu:Ccur_03690

4. Lauroyl-CoA:(acceptor) 2,3-oxidoreductase (rxn31441_c), EC 1.3.3.6, 1.3.99.-, 1.3.99.13
   (2E)-Dodecenoyl-CoA + FADH2 -> Lauroyl-CoA + FAD  (cytosol)
   Genes: hezz:EO776_07490

5. Octanoyl-CoA:oxygen 2-oxidoreductase (rxn31439_c), EC 1.3.3.6, 1.3.99.-, 1.3.99.13
   (2E)-Octenoyl-CoA + FADH2 -> Octanoyl-CoA + FAD  (cytosol)
   Genes: hezz:EO776_07490

6. Decanoyl-CoA:(acceptor) 2,3-oxidoreductase (rxn31451_c), EC 1.3.3.6, 1.3.99.-, 1.3.99.13
   (2E)-Decenoyl-CoA + FADH2 -> Decanoyl-CoA + FAD  (cytosol)
   Genes: hezz:EO776_07490